585538.3 (emmamglass/Bacterial_Pathogens_GENRE_Database): Phenylalanine metabolism
Organism: Helicobacter pylori 83
7 reactions and 8 genes.
The model file names no subsystems; reactions are grouped by the subsystem or pathway that their identifiers have in BiGG, VMH, KEGG or MetaCyc, so a group may be only a fragment of its pathway.
Identifiers like crx:CRECT_1183 are KEGG genes, often of other species, which seem to stand in for this genome's matching genes.

- 2-Hydroxy-6-ketononatrienedioate + H2O → Oxopent-4-enoate + H+ + Fumarate in the cytosol. 2-hydroxy-6-ketononotrienedioate hydrolase (EC 3.7.1.-, 3.7.1.14), encoded by crx:CRECT_1183.
- Oxopent-4-enoate + H2O ⇌ 4-Hydroxy-2-oxovalerate in the cytosol. 2-oxopent-4-enoate hydratase (EC 4.2.1.80), encoded by ebw:BWG_0239.
- 2-Hydroxy-6-oxonona-2,4-diene-1,9-dioate + H2O → Succinate + H+ + Oxopent-4-enoate in the cytosol. 2-Hydroxy-6-Oxonona-2,4-Diene-1,9-Dioate Succinylhydrolase (EC 3.7.1.-, 3.7.1.14), encoded by crx:CRECT_1183.
- 2-Phenylacetamide + H2O + H+ ⇌ PACT + NH3 in the cytosol. 2-phenylacetamide amidohydrolase (EC 3.5.1.4), encoded by vei:Veis_0353 or hef:HPF16_0302.
- ATP + CoA + PACT → Phenylacetyl-CoA + PPi + AMP + 2 H+ in the cytosol. Phenylacetate-Coa Ligase (EC 6.2.1.30), encoded by dwd:DSCW_47150.
- D-Phenylalanine + H2O + A ⇌ NH3 + Phenylpyruvate + AH2 in the cytosol. D-phenylalanine:(acceptor) oxidoreductase (deaminating) (EC 1.4.99.1), encoded by hpx:HMPREF0462_0995.
- Phenylpyruvate + L-Glutamate ⇌ L-Phenylalanine + 2-Oxoglutarate in the cytosol. Phenylalanine Transaminase (EC 2.6.1.1, 2.6.1.5, 2.6.1.57), encoded by hpx:HMPREF0462_0731 or mdv:C5Q96_00430.

Genes: crx:CRECT_1183, hpx:HMPREF0462_0731, mdv:C5Q96_00430, vei:Veis_0353, hef:HPF16_0302, dwd:DSCW_47150, hpx:HMPREF0462_0995, ebw:BWG_0239